A KEGG organism pathway
Organism: Streptomyces sp. 71268 (Prokaryotes > Bacteria > Actinomycetota > Streptomyces)
Genes are placed on KEGG's reference pathway by orthology. The organism may not use every step.

Genes:
OYE22_26590: anthranilate synthase component I [K01657; EC 4.1.3.27]
OYE22_10835: 3-deoxy-7-phosphoheptulonate synthase class II [K01626; EC 2.5.1.54]
OYE22_26225: 3-deoxy-7-phosphoheptulonate synthase class II [K01626; EC 2.5.1.54]
OYE22_26220: anthranilate synthase family protein [K13063; EC 2.6.1.86]
OYE22_06765: response regulator [K07667]
OYE22_17325: glutamate decarboxylase [K01580; EC 4.1.1.15]
OYE22_20225: ABC transporter substrate-binding protein [K01999]
OYE22_08545: M4 family metallopeptidase [K20273]
OYE22_00965: long-chain-fatty-acid--CoA ligase [K01897; EC 6.2.1.3]
OYE22_05000: AMP-binding protein [K01897; EC 6.2.1.3]
OYE22_05460: class I adenylate-forming enzyme family protein [K01897; EC 6.2.1.3]
OYE22_13510: AMP-dependent synthetase/ligase [K01897; EC 6.2.1.3]
OYE22_24055: long-chain fatty acid--CoA ligase [K01897; EC 6.2.1.3]
OYE22_25750: long-chain-fatty-acid--CoA ligase [K01897; EC 6.2.1.3]
OYE22_26155: AMP-dependent synthetase/ligase [K01897; EC 6.2.1.3]
OYE22_28460: AMP-binding protein [K01897; EC 6.2.1.3]
OYE22_14950: Crp/Fnr family transcriptional regulator [K10914]
OYE22_17350: Crp/Fnr family transcriptional regulator [K10914]
OYE22_17545: Crp/Fnr family transcriptional regulator [K10914]
OYE22_01790: class I SAM-dependent methyltransferase [K20331; EC 2.1.1.349]
OYE22_21305: class I SAM-dependent methyltransferase [K20331; EC 2.1.1.349]
ribD (OYE22_03580): bifunctional diaminohydroxyphosphoribosylaminopyrimidine deaminase/5-amino-6-(5-phosphoribosylamino)uracil reductase RibD [K11752; EC 3.5.4.26, 1.1.1.193]
OYE22_10565: ABC transporter substrate-binding protein [K15580]
OYE22_10690: ABC transporter substrate-binding protein [K15580]
OYE22_10560: ABC transporter permease [K15581]
OYE22_10685: ABC transporter permease [K15581]
OYE22_10555: ABC transporter permease [K15582]
OYE22_10680: ABC transporter permease [K15582]
OYE22_10550: ABC transporter ATP-binding protein [K15583]
OYE22_10675: ABC transporter ATP-binding protein [K15583]
OYE22_10545: dipeptide ABC transporter ATP-binding protein [K10823]
OYE22_10670: dipeptide ABC transporter ATP-binding protein [K10823]
OYE22_32525: ABC transporter substrate-binding protein [K02035]
OYE22_32730: ABC transporter substrate-binding protein [K02035]
OYE22_00370: ABC transporter substrate-binding protein [K02035]
OYE22_04725: ABC transporter substrate-binding protein [K02035]
OYE22_04730: ABC transporter substrate-binding protein [K02035]
OYE22_08305: ABC transporter substrate-binding protein [K02035]
OYE22_10455: ABC transporter substrate-binding protein [K02035]
OYE22_10700: ABC transporter family substrate-binding protein [K02035]
OYE22_11855: ABC transporter substrate-binding protein [K02035]
OYE22_10190: ABC transporter substrate-binding protein [K02035]
OYE22_27915: ABC transporter substrate-binding protein [K02035]
OYE22_29175: ABC transporter substrate-binding protein [K02035]
OYE22_32530: ABC transporter permease [K02033]
OYE22_32735: ABC transporter permease [K02033]
OYE22_00365: ABC transporter permease [K02033]
OYE22_08300: ABC transporter permease [K02033]
OYE22_10180: ABC transporter permease [K02033]
OYE22_10460: ABC transporter permease [K02033]
OYE22_27920: ABC transporter permease [K02033]
OYE22_29170: ABC transporter permease [K02033]
OYE22_32535: ABC transporter permease subunit [K02034]
OYE22_32740: ABC transporter permease [K02034]
OYE22_08310: ABC transporter permease [K02034]
OYE22_10185: ABC transporter permease [K02034]
OYE22_10450: ABC transporter permease [K02034]
OYE22_27910: ABC transporter permease [K02034]
OYE22_29165: ABC transporter permease subunit [K02034]
OYE22_32540: ATP-binding cassette domain-containing protein [K02031, K02032]
OYE22_32745: ABC transporter ATP-binding protein [K02031]
OYE22_08295: ABC transporter ATP-binding protein [K02031]
OYE22_10175: ABC transporter ATP-binding protein [K02031, K02032]
OYE22_10465: ABC transporter ATP-binding protein [K02031]
OYE22_27925: ABC transporter ATP-binding protein [K02031, K02032]
OYE22_29160: ATP-binding cassette domain-containing protein [K02031, K02032]
OYE22_32750: ATP-binding cassette domain-containing protein [K02032]
OYE22_08290: dipeptide ABC transporter ATP-binding protein [K02032]
OYE22_10470: ATP-binding cassette domain-containing protein [K02032]
yidC (OYE22_16040): membrane protein insertase YidC [K03217]
secD (OYE22_03145): protein translocase subunit SecD [K12257]
secE (OYE22_13085): preprotein translocase subunit SecE [K03073]
secG (OYE22_27035): preprotein translocase subunit SecG [K03075]
secY (OYE22_12890): preprotein translocase subunit SecY [K03076]
yajC (OYE22_03960): preprotein translocase subunit YajC [K03210]
secA (OYE22_21690): preprotein translocase subunit SecA [K03070; EC 7.4.2.8]
ftsY (OYE22_07785): signal recognition particle-docking protein FtsY [K03110]
ffh (OYE22_07760): signal recognition particle protein [K03106; EC 3.6.5.4]
OYE22_08165: phospholipase C, phosphocholine-specific [K01114; EC 3.1.4.3]

Compounds on the reference map, across all species:
Oxygen; Orthophosphate; Sulfate; Succinate semialdehyde; 4-Aminobutanoate; L-Noradrenaline; L-Adrenaline; L-Fucose; N-Butyryl-L-homoserine lactone; N-(3-Oxooctanoyl)homoserine lactone; N-Heptanoylhomoserine lactone; N-(3-Hydroxy-7-cis-tetradecenoyl)homoserine lactone; 2-Heptyl-3-hydroxy-quinolone; AI-2; 3',5'-Cyclic diGMP; CAI-1; N-Acyl-L-homoserine lactone; cis-11-Methyl-2-dodecenoic acid; 2-Heptyl-4(1H)-quinolone; N-(4-Coumaroyl)-L-homoserine lactone; (4S)-4-Hydroxy-5-phosphooxypentane-2,3-dione; N-(3-Hydroxybutanoyl)-L-homoserine lactone; N-Hexanoyl-L-homoserine lactone; N-(3-Oxohexanoyl)-L-homoserine lactone; N-Octanoyl-L-homoserine lactone; N-3-Hydroxyoctanoyl-L-homoserine lactone; N-3-Oxo-dodecanoyl-L-homoserine lactone; cis-2-Dodecenoic acid; AIP-1; CSP; CSP; Blp; SHP2; SHP3; cCF10; iCF10; cAD1; iAD1; ComX pheromone; PhrA pentapeptide; PhrC pentapeptide; PhrE pentapeptide; PhrF pentapeptide; PhrG pentapeptide; PhrH pentapeptide; PhrK pentapeptide; NprX peptide; PapR peptide; AIP-2; AIP-3; AIP-4; AgrD peptide; AgrD1 peptide; GBAP; R-THMF

The pathway described above: Quorum sensing - Streptomyces sp. 71268
KEGG pathway strz02024
Class: Cellular Processes > Cellular community - prokaryotes

Quorum sensing (QS) is a regulatory system that allows bacteria to share information about cell density and adjust gene expression accordingly. All QS bacteria produce and release chemical signal molecules called autoinducers (AIs) that increase in concentration as a function of cell density. The most commonly studied AIs belong to one of the following three categories: acylated homoserine lactones, also referred to as AI-1, used by Gram-negative bacteria; peptide signals, used by Gram-positive bacteria; and AI-2, used by both Gram-negative and Gram-positive bacteria. QS can be divided into at least 4 steps: production of AIs by the bacterial cell; release of AIs, either actively or passively, into the surrounding environment; recognition of AIs by specific receptors; and leading to changes in gene regulation once they exceed a threshold concentration. The processes controlled by QS include virulence, competence, conjugation, antibiotic production, motility, sporulation, and biofilm formation.

Related pathways:
Phenazine biosynthesis; Flagellar assembly
